The Consensus Genome-Scale Metabolic Model of Yeast (hongzhonglu/digital_cell_course): Glycine, serine and threonine metabolism
Organism: Saccharomyces cerevisiae S288C
26 reactions and 22 genes.

- ATP + L-aspartate -> 4-phospho-L-aspartate + ADP in the cytoplasm. aspartate kinase (EC 2.7.2.4), encoded by HOM3 [YER052C]. PMID 9315655.
- 4-phospho-L-aspartate + H+ + NADPH -> L-aspartate 4-semialdehyde + NADP(+) + phosphate in the cytoplasm. aspartate-semialdehyde dehydrogenase (EC 1.2.1.11), encoded by HOM2 [YDR158W]. PMID 2570346.
- H+ + L-aspartate 4-semialdehyde + NADH -> L-homoserine + NAD in the cytoplasm. homoserine dehydrogenase (NADH) (EC 1.1.1.3), encoded by HOM6 [YJR139C]. PMID 8500624, 11341914.
- ATP + L-homoserine -> ADP + H+ + O-phospho-L-homoserine in the cytoplasm. homoserine kinase (EC 2.7.1.39), encoded by THR1 [YHR025W]. PMID 8973190.
- H2O + O-phospho-L-homoserine -> L-threonine + phosphate in the cytoplasm. threonine synthase (EC 4.2.3.1), encoded by THR4 [YCR053W]. PMID 8082795.
- L-threonine -> acetaldehyde + L-glycine in the cytoplasm. threonine aldolase (EC 4.1.2.48), encoded by GLY1 [YEL046C]. PMID 9151955.
- L-serine + THF <-> 5,10-methylenetetrahydrofolate + H2O + L-glycine in the cytoplasm. glycine hydroxymethyltransferase (EC 2.1.2.1), encoded by SHM2 [YLR058C]. PMID 8852837. alternative MetaNetX ID MNXR124474 (PR #220)
- H+ + L-aspartate 4-semialdehyde + NADPH -> L-homoserine + NADP(+) in the cytoplasm. homoserine dehydrogenase (NADP) (EC 1.1.1.3), encoded by HOM6 [YJR139C]. PMID 8500624.
- L-allothreonine + NADP(+) <-> H+ + L-2-amino-3-oxobutanoate + NADPH in the cytoplasm. L-allo-threonine dehydrogenase (EC 1.1.1.381), encoded by ORA1 [YMR226C]. PMID 12535615.
- coenzyme A + L-2-amino-3-oxobutanoate -> acetyl-CoA + L-glycine in the cytoplasm. glycine C-acetyltransferase, no gene assigned. PMID 3086094.
- H+ + L-2-amino-3-oxobutanoate -> aminoacetone + carbon dioxide in the cytoplasm. L-2-amino-3-oxobutanoate decarboxylation (spontaneous), no gene assigned.
- aminoacetone + H2O + oxygen -> ammonium + hydrogen peroxide + methylglyoxal in the cytoplasm. Aminoacetone:oxygen oxidoreductase(deaminating)(flavin-containing), no gene assigned. PMID 3086094.
- L-serine + NADP(+) -> H+ + L-alpha-formylglycine + NADPH in the cytoplasm. L-serine dehydrogenase (EC 1.1.1.381), encoded by ORA1 [YMR226C]. PMID 12535615.
- L-serine + THF <-> 5,10-methylenetetrahydrofolate + H2O + L-glycine in the mitochondrion. glycine hydroxymethyltransferase (EC 2.1.2.1), encoded by SHM1 [YBR263W]. PMID 22672422, 8852837. alternative MetaNetX ID MNXR124474 (PR #220)
- L-glycine + NAD + THF -> 5,10-methylenetetrahydrofolate + ammonium + carbon dioxide + NADH in the mitochondrion. glycine cleavage system (EC 1.4.4.2, 1.8.1.4, 2.1.2.10), encoded by GCV3 [YAL044C] and GCV1 [YDR019C] and LPD1 [YFL018C] and GCV2 [YMR189W].
- dihydrolipoamide + NAD -> H+ + lipoamide + NADH in the mitochondrion. glycine-cleavage complex (lipoamide) (EC 1.2.4.2, 1.4.4.2, 1.8.1.4, 2.1.2.10, 2.3.1.61), encoded by (GCV3 [YAL044C] and GCV1 [YDR019C] and LPD1 [YFL018C] and GCV2 [YMR189W]) or (KGD2 [YDR148C] and LPD1 [YFL018C] and KGD1 [YIL125W]).
- L-allothreonine -> acetaldehyde + L-glycine in the cytoplasm. L-allo-threonine aldolase (EC 4.1.2.48), encoded by GLY1 [YEL046C]. PMID 9151955.
- L-threonine -> 2-oxobutanoate + ammonium in the mitochondrion. L-threonine deaminase (EC 4.3.1.19), encoded by ILV1 [YER086W]. PMID 3289762.
- 3-phosphonato-D-glycerate(3-) + NAD -> 3-phospho-hydroxypyruvate + H+ + NADH in the cytoplasm. phosphoglycerate dehydrogenase (EC 1.1.1.399, 1.1.1.95), encoded by SER3 [YER081W] or SER33 [YIL074C]. PMID 12525494.
- 3-phospho-hydroxypyruvate + L-glutamate -> 2-oxoglutarate + 3-phospho-serine in the cytoplasm. phosphoserine transaminase (EC 2.6.1.52), encoded by SER1 [YOR184W]. PMID 8017107.
- NAD + 2-hydroxyglutarate <-> 2-oxoglutarate + H+ + NADH in the cytoplasm. phosphoglycerate dehydrogenase (EC 1.1.1.95), encoded by SER33 [YIL074C] or SER3 [YER081W]. metabolites observed in metabolomics data (PR #156)
- 3-phospho-serine + H2O -> L-serine + phosphate in the cytoplasm. phosphoserine phosphatase (L-serine) (EC 3.1.3.3), encoded by SER2 [YGR208W]. PMID 1326413.
- L-homocysteine + L-serine -> H2O + L-cystathionine in the cytoplasm. cystathionine beta-synthase (EC 4.2.1.22), encoded by CYS4 [YGR155W]. PMID 10766767.
- H2O + O-phospho-L-threonine -> L-threonine + phosphate in the cytoplasm. acid phosphatase / phosphotransferase (EC 3.1.3.-), no gene assigned. added after the Biolog update (PR #149); rhea:30579;O-phospho-L-threonine_P Source
- H2O + O-phosphonatooxy-D-serine(2-) <-> phosphate + D-Serine in the cytoplasm. D-O-Phosphoserine phosphohydrolase (EC 3.1.3.3), no gene assigned. added after the Biolog update (PR #149); rhea:24873;O-phosphonatooxy-D-serine(2-)_P Source
- D-Serine -> ammonium + pyruvate in the cytoplasm. D-serine ammonia-lyase (EC 4.3.1.18), encoded by DSD1 [YGL196W]. added after new annotation (PR #142) | rxnDirection curated (PR #227)

Genes: HOM3, HOM2, CYS4, GCV3, GCV1, LPD1, GCV2, SHM2, SHM1, KGD2, KGD1, HOM6, THR1, GLY1, ORA1, ILV1, SER3, SER33, SER2, SER1, THR4, DSD1